Pantothenate and CoA biosynthesis in Helicobacter pylori NCTC 11637 = CCUG 17874 = ATCC 43504 = JCM 12093
Subsystem of 102618.7 (emmamglass/Bacterial_Pathogens_GENRE_Database), a genome-scale metabolic model of Helicobacter pylori NCTC 11637 = CCUG 17874 = ATCC 43504 = JCM 12093. It holds 10 reactions and 7 genes.
The model file names no subsystems; reactions are grouped by the subsystem or pathway that their identifiers have in BiGG, VMH, KEGG or MetaCyc, so a group may be only a fragment of its pathway.
Identifiers like hpa:HPAG1_0845 are KEGG genes, often of other species, which seem to stand in for this genome's matching genes.

1. ATP:pantothenate 4'-phosphotransferase (rxn02128_c), EC 2.7.1.33, 2.7.1.34
   Pantetheine + ATP ⇌ Phosphopantetheine + ADP + H+  (cytosol)
   Genes: hpa:HPAG1_0845

2. Pantetheine-Phosphate Adenylyltransferase (rxn32643_c), EC 2.7.7.3
   ATP + Phosphopantetheine → Dephospho-CoA + PPi  (cytosol)
   Genes: hpl:HPB8_55

3. Dephospho-Coa Kinase (rxn33067_c), EC 2.7.1.24
   ATP + Dephospho-CoA → ADP + CoA + H+  (cytosol)
   Genes: heb:U063_1135

4. ATP:pantothenate 4'-phosphotransferase (rxn12510_c), EC 2.7.1.33
   PAN + ATP ⇌ 4-phosphopantothenate + ADP + H+  (cytosol)
   Genes: hpa:HPAG1_0845

5. (R)-4'-Phosphopantothenate:L-Cysteine Ligase (rxn09177_c), EC 6.3.2.5
   4-phosphopantothenate + CTP + L-Cysteine → PPi + CMP + 2 H+ + (R)-4'-Phosphopantothenoyl-L-cysteine  (cytosol)
   Genes: hpx:HMPREF0462_0566

6. ATP:pantothenate 4'-phosphotransferase (rxn03047_c), EC 2.7.1.33
   N-Pantothenoylcysteine + ATP ⇌ (R)-4'-Phosphopantothenoyl-L-cysteine + ADP + H+  (cytosol)
   Genes: hpa:HPAG1_0845

7. N-[(R)-4'-Phosphopantothenoyl]-L-cysteine carboxy-lyase (rxn02341_c), EC 4.1.1.36
   (R)-4'-Phosphopantothenoyl-L-cysteine + H+ → CO2 + Phosphopantetheine  (cytosol)
   Genes: hpx:HMPREF0462_0566

8. CoA:apo-[acyl-carrier-protein] pantetheinephosphotransferase (rxn06023_c), EC 2.7.8.-, 2.7.8.7
   apo-ACP + CoA ⇌ Adenosine 3-5-bisphosphate + ACP  (cytosol)
   Genes: hpyk:HPAKL86_04175

9. 2,3-Dihydroxy-3-Methylbutanoate:Nadp+ Oxidoreductase (Isomerizing) (rxn33637_c), EC 1.1.1.86
   ALCTT + NADPH + H+ ⇌ 2,3-Dihydroxy-isovalerate + NADP  (cytosol)
   Genes: hen:HPSNT_01830

10. 3-CH3-2-OXOBUTANOATE-OH-CH3-XFER-RXN (rxn30578_c), EC 2.1.2.11
   H2O + 3-Methyl-2-oxobutanoate + 5-10-Methylenetetrahydrofolate ⇌ 2-Dehydropantoate + Tetrahydrofolate  (cytosol)
   Genes: hex:HPF57_0441